De Novo Triacylglycerol Biosynthesis TG(21:0/22:0/i-16:0) (SMP0109582, PW110625)

Organism: Bos taurus
Category: Metabolic

Summary
A triglyceride (TG, triacylglycerol, TAG, or triacylglyceride) is an ester derived from glycerol and three fatty acids. Triglycerides are the main constituents of body fat in humans and other animals, as well as vegetable fat. They are also present in the blood to enable the bidirectional transference of adipose fat and blood glucose from the liver, and are a major component of human skin oils (Wikipedia). De novo biosynthesis of triglycerides is also known as the phosphatidic acid pathway, and it is mainly associated with the liver and adipose tissue. All membrane-localized enzymes are coloured dark green in the image. First, dihydroxyacetone phosphate (or glycerone phosphate) from glycolysis is used by the cytosolic enzyme glycerol-3-phosphate dehydrogenase [NAD(+)] to synthesize sn-glycerol 3-phosphate. Second, the mitochondrial outer membrane enzyme glycerol-3-phosphate acyltransferase esterifies an acyl-group to the sn-1 position of sn-glycerol 3-phosphate to form 1-acyl-sn-glycerol 3-phosphate (lysophosphatidic acid or LPA). The next three steps are localized to the endoplasmic reticulum membrane. The enzyme 1-acyl-sn-glycerol-3-phosphate acyltransferase converts LPA into phosphatidic acid (1,2-diacyl-sn-glycerol 3-phosphate) by esterifying an acyl-group to the sn-2 position of the glycerol backbone. Next, magnesium-dependent phosphatidate phosphatase catalyzes the conversion of phosphatidic acid into diacylglycerol. Last, the enzyme diacylglycerol O-acyltransferase synthesizes triacylglycerol from diacylglycerol and a fatty acyl-CoA.

Reactions and transport
1. NADH + Dihydroxyacetone phosphate + Hydrogen Ion => NAD + Glycerol 3-phosphate; catalysed by Glycerol-3-phosphate dehydrogenase [NAD(+)], cytoplasmic (GPD1)
2. Heneicosanoyl-CoA + Glycerol 3-phosphate => Coenzyme A + LPA(21:0/0:0); catalysed by Dihydroxyacetone phosphate acyltransferase (GNPAT)
3. Transport: LPA(21:0/0:0) [Mitochondrial Outer Membrane] => LPA(21:0/0:0) [Endoplasmic Reticulum Membrane]
4. LPA(21:0/0:0) + Docosanoyl-CoA => Coenzyme A + PA(21:0/22:0); catalysed by 1-acyl-sn-glycerol-3-phosphate acyltransferase alpha (AGPAT1)
5. Water + PA(21:0/22:0) => DG(21:0/22:0/0:0) + Phosphate; catalysed by Lipin 1 (LPIN1)
6. Isohexadecanoyl-CoA + DG(21:0/22:0/0:0) => Coenzyme A + TG(21:0/22:0/i-16:0); catalysed by Diacylglycerol O-acyltransferase 1 (DGAT1)

Linked pathways
Glycolysis via Dihydroxyacetone phosphate

Proteins
Glycerol-3-phosphate dehydrogenase [NAD(+)], cytoplasmic (GPD1, Q5EA88); Dihydroxyacetone phosphate acyltransferase (GNPAT, A4IF87); Lipin 1 (LPIN1, E1BPE8); Diacylglycerol O-acyltransferase 1 (DGAT1, Q8MK44); 1-acyl-sn-glycerol-3-phosphate acyltransferase alpha (AGPAT1, Q95JH2)

Metabolites
Coenzyme A; DG(21:0/22:0/0:0); Dihydroxyacetone phosphate; Docosanoyl-CoA; Glycerol 3-phosphate; Heneicosanoyl-CoA; Hydrogen Ion; Isohexadecanoyl-CoA; LPA(21:0/0:0); NAD; NADH; PA(21:0/22:0); Phosphate; TG(21:0/22:0/i-16:0); Water